AGORA2 Providencia rettgeri DSM 1131: Glutathione metabolism
Organism: Providencia rettgeri DSM 1131
7 reactions and 11 genes.
Reactions are grouped by the subsystem they have in other AGORA2 strains.

reaction | equation | compartment | EC | gene rule | PMID
5GLUP5T1: (5-Glutamyl)-peptide:amino-acid 5-glutamyltransferase | L-3-Cyanoalanine + L-glutamate + H+ ⇌ gamma-Glutamyl-beta-cyanoalanine + H2O | cytoplasm | 2.3.2.2 | 521000.6.peg.4179 | -
5GLUP5T2: (5-Glutamyl)-peptide:amino-acid 5-glutamyltransferase | L-3-Cyanoalanine + L-glutamate + 2 H+ → gamma-Glutamyl-3-aminopropiononitrile + CO2 + H2O | cytoplasm | 2.3.2.2 | 521000.6.peg.4179 | -
AMPTASECG: Alanyl Aminopeptidase (Cys-Gly) | L-cysteinylglycine + H2O → L-cysteine + Glycine | cytoplasm | 3.4.11.1, 3.4.11.2, 3.4.11.23, 3.4.13.-, 3.4.13.18 | 521000.6.peg.110 or 521000.6.peg.2796 or 521000.6.peg.30 or 521000.6.peg.30 or 521000.6.peg.3353 or 521000.6.peg.3710 or 521000.6.peg.607 or 521000.6.peg.769 | -
GLUCYS: Gamma-Glutamylcysteine Synthetase | ATP + L-cysteine + L-glutamate → ADP + gamma-L-Glutamyl-L-cysteine + H+ + phosphate | cytoplasm | 6.3.2.2 | 521000.6.peg.3369 | -
GTHS: Glutathione Synthetase | ATP + gamma-L-Glutamyl-L-cysteine + Glycine → ADP + Reduced glutathione + H+ + phosphate | cytoplasm | 6.3.2.3 | 521000.6.peg.3327 | -
GTHRD: glutathione disulfide reductase | 2 Reduced glutathione + NADP+ ⇌ Oxidized glutathione + H+ + NADPH | cytoplasm | 1.8.1.7 | 521000.6.peg.1265 | -
GGTA: Gamma-glutamyltransferase | L-cysteinylglycine + L-glutamate → Reduced glutathione + H2O | cytoplasm | 2.3.2.2 | 521000.6.peg.4179 | -